AGORA 1.03 Bacteroides salyersiae WAL 10018 = DSM 18765 = JCM 12988: Cell wall biosynthesis
Organism: Bacteroides salyersiae WAL 10018 = DSM 18765 = JCM 12988
32 reactions and 20 genes.

1. R07384 (CDPEAS)
   CMP + 2 H+ + Plasmenylethanolamine <=> 1-Alkenyl-2-acylglycerol + CDP-ethanolamine(1-)  (cytosol)
   Genes: g.29562.CDS.1035

2. Ethanolamine ammonia-lyase (ETHAAL), EC 4.3.1.7
   Ethanolamine => acetaldehyde + Ammonium  (cytosol)
   Genes: g.29562.CDS.4281

3. glucosamine-1-phosphate N-acetyltransferase (G1PACT), EC 2.3.1.157, 2.3.1.4
   Acetyl-CoA + D-Glucosamine 1-phosphate => N-Acetyl-D-glucosamine 1-phosphate + CoA + H+  (cytosol)
   Genes: unknown gene

4. glutamine synthetase (uaaAgld) (GLNSP1), EC 6.3.1.2
   ATP + Ammonium + Undecaprenyl-diphospho-N-acetylmuramoyl-(N-acetylglucosamine)-L-alanyl-D-glutamyl-L-lysyl-D-alanyl-D-alanine => ADP + H+ + phosphate + Undecaprenyl-diphospho-N-acetylmuramoyl-(N-acetylglucosamine)-L-alanyl-D-glutaminyl-L-lysyl-D-alanyl-D-alanine  (cytosol)
   Genes: g.29562.CDS.3445

5. phosphoglucosamine mutase (PGAMT), EC 5.4.2.10
   D-Glucosamine 1-phosphate <=> D-Glucosamine 6-phosphate  (cytosol)
   Genes: 1121101.3.peg.3971

6. DTDP-4-Dehydrorhamnose 3, 5-Epimerase (TDPDRE), EC 5.1.3.13
   dTDP-4-dehydro-6-deoxy-alpha-D-glucose(2-) => dTDP-4-dehydro-6-deoxy-L-mannose(2-)  (cytosol)
   Genes: g.29562.CDS.3008 or g.29562.CDS.59

7. myristoyl-lipoteichoic acid synthesis (n=24), linked, N-acetylglucosamine substituted (TECA5S140)
   Myristoyllipoteichoic acid (n=24), linked, unsubstituted + 24 UDP-N-acetyl-alpha-D-glucosamine(2-) <=> 24 H+ + Myristoyllipoteichoic acid (n=24), linked, N-acetyl-D-glucosamine + 24 UDP  (cytosol)
   Genes: g.29562.CDS.3750 or g.29562.CDS.445 or g.29562.CDS.2704

8. palmitoyl-lipoteichoic acid synthesis (n=24), linked, N-acetylglucosamine substituted (TECA5S160)
   Palmitoyllipoteichoic acid (n=24), linked, unsubstituted + 24 UDP-N-acetyl-alpha-D-glucosamine(2-) <=> 24 H+ + Palmitoyllipoteichoic acid (n=24), linked, N-acetyl-D-glucosamine + 24 UDP  (cytosol)
   Genes: g.29562.CDS.3750 or g.29562.CDS.445 or g.29562.CDS.2704

9. stearoyl-lipoteichoic acid synthesis (n=24), linked, N-acetylglucosamine substituted (TECA5S180)
   Stearoyllipoteichoic acid (n=24), linked, unsubstituted + 24 UDP-N-acetyl-alpha-D-glucosamine(2-) <=> 24 H+ + Stearoyllipoteichoic acid (n=24), linked, N-acetyl-D-glucosamine + 24 UDP  (cytosol)
   Genes: g.29562.CDS.3750 or g.29562.CDS.2704 or g.29562.CDS.445

10. anteisopentadecanoyl-lipoteichoic acid synthesis (n=24), linked, N-acetylglucosamine substituted (TECA5SAI15)
   Anteisopentadecanoyllipoteichoic acid (n=24), linked, unsubstituted + 24 UDP-N-acetyl-alpha-D-glucosamine(2-) <=> Anteisopentadecanoyllipoteichoic acid (n=24), linked, N-acetyl-D-glucosamine + 24 H+ + 24 UDP  (cytosol)
   Genes: g.29562.CDS.445 or g.29562.CDS.2704 or g.29562.CDS.3750

11. anteisoheptadecanoyl-lipoteichoic acid synthesis (n=24), linked, N-acetylglucosamine substituted (TECA5SAI17)
   Anteisoheptadecanoyllipoteichoic acid (n=24), linked, unsubstituted + 24 UDP-N-acetyl-alpha-D-glucosamine(2-) <=> Anteisoheptadecanoyllipoteichoic acid (n=24), linked, N-acetyl-D-glucosamine + 24 H+ + 24 UDP  (cytosol)
   Genes: g.29562.CDS.445 or g.29562.CDS.2704 or g.29562.CDS.3750

12. isotetradecanoyl-lipoteichoic acid synthesis (n=24), linked, N-acetylglucosamine substituted (TECA5SI14)
   Isotetradecanoyllipoteichoic acid (n=24), linked, unsubstituted + 24 UDP-N-acetyl-alpha-D-glucosamine(2-) <=> 24 H+ + Isotetradecanoyllipoteichoic acid (n=24), linked, N-acetyl-D-glucosamine + 24 UDP  (cytosol)
   Genes: g.29562.CDS.2704 or g.29562.CDS.445 or g.29562.CDS.3750

13. isopentadecanoyl-lipoteichoic acid synthesis (n=24), linked, N-acetylglucosamine substituted (TECA5SI15)
   Isopentadecanoyllipoteichoic acid (n=24), linked, unsubstituted + 24 UDP-N-acetyl-alpha-D-glucosamine(2-) <=> 24 H+ + Isopentadecanoyllipoteichoic acid (n=24), linked, N-acetyl-D-glucosamine + 24 UDP  (cytosol)
   Genes: g.29562.CDS.2704 or g.29562.CDS.445 or g.29562.CDS.3750

14. isohexadecanoyl-lipoteichoic acid synthesis (n=24), linked, N-acetylglucosamine substituted (TECA5SI16)
   Isohexadecanoyllipoteichoic acid (n=24), linked, unsubstituted + 24 UDP-N-acetyl-alpha-D-glucosamine(2-) <=> 24 H+ + Isohexadecanoyllipoteichoic acid (n=24), linked, N-acetyl-D-glucosamine + 24 UDP  (cytosol)
   Genes: g.29562.CDS.3750 or g.29562.CDS.2704 or g.29562.CDS.445

15. isoheptadecanoyl-lipoteichoic acid synthesis (n=24), linked, N-acetylglucosamine substituted (TECA5SI17)
   Isoheptadecanoyllipoteichoic acid (n=24), linked, unsubstituted + 24 UDP-N-acetyl-alpha-D-glucosamine(2-) <=> 24 H+ + Isoheptadecanoyllipoteichoic acid (n=24), linked, N-acetyl-D-glucosamine + 24 UDP  (cytosol)
   Genes: g.29562.CDS.2704 or g.29562.CDS.445 or g.29562.CDS.3750

16. teichuronic acid n=45 unlinked GalNAc-GlcA repeated (TEICH45)
   45 UDP-N-acetyl-D-galactosamine(2-) + 45 UDP-D-glucuronate <=> 45 H+ + teichuronic acid (GlcA + GalNac, 45 repeating unit) + 45 UDP + 45 UMP  (cytosol)
   Genes: unknown gene and g.29562.CDS.3539 and unknown genes

17. UDP-N-acetylenolpyruvoylglucosamine reductase (UAPGR), EC 1.3.1.98
   H+ + NADPH + UDP-N-acetyl-3-O-(1-carboxyvinyl)-D-glucosamine => NADP+ + UDP-N-acetylmuramate  (cytosol)
   Genes: g.29562.CDS.3815

18. UDP-N-acetylmuramoyl-L-alanine synthetase (UAMAS), EC 6.3.2.8
   L-alanine + ATP + UDP-N-acetylmuramate => ADP + H+ + phosphate + UDP-N-acetylmuramoyl-L-alanine  (cytosol)
   Genes: g.29562.CDS.1692

19. UDP-N-acetylmuramoyl-L-alanyl-D-glutamate synthetase (UAMAGS), EC 6.3.2.9
   ATP + D-Glutamate + UDP-N-acetylmuramoyl-L-alanine => ADP + H+ + phosphate + UDP-N-acetylmuramoyl-L-alanyl-D-glutamate  (cytosol)
   Genes: g.29562.CDS.1903

20. UDP-N-acetylmuramoyl-L-alanyl-D-glutamyl-meso-2,6-diaminopimelate synthetase (UAAGDS), EC 6.3.2.13
   meso-2,6-Diaminoheptanedioate + ATP + UDP-N-acetylmuramoyl-L-alanyl-D-glutamate => ADP + H+ + phosphate + UDP-N-acetylmuramoyl-L-alanyl-D-gamma-glutamyl-meso-2,6-diaminopimelate  (cytosol)
   Genes: g.29562.CDS.1165

21. UDP-N-acetylmuramoyl-L-alanyl-D-glutamyl-meso-2,6-diaminopimeloyl-D-alanyl-D-alanine synthetase (UGMDDS), EC 6.3.2.10
   D-Alanyl-D-alanine + ATP + UDP-N-acetylmuramoyl-L-alanyl-D-gamma-glutamyl-meso-2,6-diaminopimelate => ADP + H+ + phosphate + UDP-N-acetylmuramoyl-L-alanyl-D-glutamyl-meso-2,6-diaminopimeloyl-D-alanyl-D-alanine  (cytosol)
   Genes: g.29562.CDS.949 or g.29562.CDS.1196

22. phospho-N-acetylmuramoyl-pentapeptide-transferase (meso-2,6-diaminopimelate) (PAPPT3), EC 2.7.8.13
   Undecaprenyl phosphate + UDP-N-acetylmuramoyl-L-alanyl-D-glutamyl-meso-2,6-diaminopimeloyl-D-alanyl-D-alanine => Undecaprenyl-diphospho-N-acetylmuramoyl-L-alanyl-D-glutamyl-meso-2,6-diaminopimeloyl-D-alanyl-D-alanine + UMP  (cytosol)
   Genes: g.29562.CDS.1035

23. UDP-N-acetylglucosamine-N-acetylmuramyl-(pentapeptide)pyrophosphoryl-undecaprenol N-acetylglucosamine transferase (UAGPT3), EC 2.4.1.227
   UDP-N-acetyl-alpha-D-glucosamine(2-) + Undecaprenyl-diphospho-N-acetylmuramoyl-L-alanyl-D-glutamyl-meso-2,6-diaminopimeloyl-D-alanyl-D-alanine => H+ + Undecaprenyl-diphospho-N-acetylmuramoyl-(N-acetylglucosamine)-L-ala-D-glu-meso-2,6-diaminopimeloyl-D-ala-D-ala + UDP  (cytosol)
   Genes: g.29562.CDS.1764

24. glutamine synthetase (uaagmda) (GLNSP3), EC 6.3.1.2
   ATP + Ammonium + Undecaprenyl-diphospho-N-acetylmuramoyl-(N-acetylglucosamine)-L-ala-D-glu-meso-2,6-diaminopimeloyl-D-ala-D-ala => ADP + H+ + phosphate + Undecaprenyl-diphospho-N-acetylmuramoyl-(N-acetylglucosamine)-L-alanyl-D-glutaminyl-meso-2,6-diaminopimeloyl-D-alanyl-D-alanine  (cytosol)
   Genes: g.29562.CDS.3445

25. Peptidoglycan subunit synthesis (PEPGLY)
   Peptidoglycan polymer (n-1 subunits) + H+ + Undecaprenyl-diphospho-N-acetylmuramoyl-(N-acetylglucosamine)-L-ala-D-glu-meso-2,6-diaminopimeloyl-D-ala-D-ala => Peptidoglycan polymer (n subunits) + CO2 + Undecaprenyl diphosphate  (cytosol)
   Genes: g.29562.CDS.527

26. undecaprenyl-diphosphatase (UDCPDP)
   H2O + Undecaprenyl diphosphate => H+ + phosphate + Undecaprenyl phosphate  (cytosol)
   Genes: g.29562.CDS.1098

27. UDP-N-acetylglucosamine:undecaprenylphosphate N-acetylglucosamine -1-phosphate transferase (ACGAMT)
   UDP-N-acetyl-alpha-D-glucosamine(2-) + Undecaprenyl phosphate => UMP + Undecaprenyl diphospho N-acetyl-glucosamine  (cytosol)
   Genes: g.29562.CDS.2704 or g.29562.CDS.445 or g.29562.CDS.3750

28. phospho-N-acetylmuramoyl-pentapeptide-transferase (gamma-glutamate) (PAPPT2), EC 2.7.8.13
   UDP-N-acetylmuramoyl-L-alanyl-gamma-D-glutamyl-L-lysyl-D-alanyl-D-alanine + Undecaprenyl phosphate => Undecaprenyl-diphospho-N-acetylmuramoyl-L-alanyl-gamma-D-glutamyl-L-lysyl-D-alanyl-D-alanine + UMP  (cytosol)
   Genes: g.29562.CDS.1035

29. UDP-N-acetylglucosamine-N-acetylmuramyl-(pentapeptide)pyrophosphoryl-undecaprenol N-acetylglucosamine transferase (UAGPT2), EC 2.4.1.227
   Undecaprenyl-diphospho-N-acetylmuramoyl-L-alanyl-gamma-D-glutamyl-L-lysyl-D-alanyl-D-alanine + UDP-N-acetyl-alpha-D-glucosamine(2-) => H+ + Undecaprenyl-diphospho-N-acetylmuramoyl-(N-acetylglucosamine)-L-alanyl-gamma-D-glutamyl-L-lysyl-D-alanyl-D-alanine + UDP  (cytosol)
   Genes: g.29562.CDS.1764

30. glutamine synthetase (uaaGgla) (GLNSP2), EC 6.3.1.2, 6.3.5.-
   ATP + Ammonium + Undecaprenyl-diphospho-N-acetylmuramoyl-(N-acetylglucosamine)-L-alanyl-gamma-D-glutamyl-L-lysyl-D-alanyl-D-alanine => ADP + H+ + phosphate + Undecaprenyl-diphospho-N-acetylmuramoyl-(N-acetylglucosamine)-L-alanyl-D-isoglutaminyl-L-lysyl-D-alanyl-D-alanine  (cytosol)
   Genes: g.29562.CDS.3445

31. Undecaprenyl diphosphate synthase (UDCPDPS), EC 2.5.1, 2.5.1.31, 2.5.1.
   Farnesyl diphosphate + 8 Isopentenyl diphosphate => 8 Diphosphate + Undecaprenyl diphosphate  (cytosol)
   Genes: unknown gene

32. URFGTT, EC 2.1.1.163, 2.1.1.201
   2-Octaprenyl-6-methoxy-1,4-benzoquinone + S-Adenosyl-L-methionine => 2-Octaprenyl-3-methyl-6-methoxy-1,4-benzoquinone + S-Adenosyl-L-homocysteine + H+  (cytosol)
   Genes: g.29562.CDS.680

Genes: g.29562.CDS.2704, g.29562.CDS.445, g.29562.CDS.3750, g.29562.CDS.1035, g.29562.CDS.4281, g.29562.CDS.3445, g.29562.CDS.527, 1121101.3.peg.3971, g.29562.CDS.3008, g.29562.CDS.59, g.29562.CDS.3539, g.29562.CDS.1165, g.29562.CDS.1764, g.29562.CDS.1903, g.29562.CDS.1692, g.29562.CDS.3815, g.29562.CDS.1098, g.29562.CDS.949, g.29562.CDS.1196, g.29562.CDS.680